A KEGG organism pathway
Organism: Rhizobium sp. S41 (Prokaryotes > Bacteria > Alphaproteobacteria > Rhizobium)
Genes are placed on KEGG's reference pathway by orthology. The organism may not use every step.

Reactions:
5-Oxopentanoate <=> Glutarate. 5-Oxopentanoate + NAD+ + H2O <=> Glutarate + NADH + H+ (R02401, EC 1.2.1.20). Catalysed by succinate-semialdehyde dehydrogenase / glutarate-semialdehyde dehydrogenase: gabD (BA939_19070), BA939_24545, gabD (BA939_25180).
Glutarate => Glutaryl-CoA. Glutarate + Succinyl-CoA <=> Glutaryl-CoA + Succinate (R13035, EC 2.8.3.-). Catalysed by glutaryl-CoA transferase: BA939_05095.
Glutaryl-CoA => Crotonoyl-CoA. Glutaryl-CoA + Electron-transferring flavoprotein <=> Crotonoyl-CoA + Reduced electron-transferring flavoprotein + CO2 (R02488, EC 1.3.8.6). Catalysed by glutaryl-CoA dehydrogenase: BA939_25350.
Crotonoyl-CoA => (S)-3-Hydroxybutanoyl-CoA. (S)-3-Hydroxybutanoyl-CoA <=> Crotonoyl-CoA + H2O (R03026, EC 4.2.1.17). Catalysed by enoyl-CoA hydratase: BA939_10290; 3-hydroxyacyl-CoA dehydrogenase / enoyl-CoA hydratase / 3-hydroxybutyryl-CoA epimerase: BA939_11090.
(S)-3-Hydroxybutanoyl-CoA <=> Acetoacetyl-CoA. (S)-3-Hydroxybutanoyl-CoA + NAD+ <=> Acetoacetyl-CoA + NADH + H+ (R01975, EC 1.1.1.35). Catalysed by 3-hydroxyacyl-CoA dehydrogenase / enoyl-CoA hydratase / 3-hydroxybutyryl-CoA epimerase: BA939_11090.
Acetoacetyl-CoA => Acetyl-CoA. 2 Acetyl-CoA <=> CoA + Acetoacetyl-CoA (R00238, EC 2.3.1.9). Catalysed by acetyl-CoA C-acetyltransferase: BA939_07105, BA939_08415, BA939_11085.
D-Lysine <=> 6-Amino-2-oxohexanoate (R13034). Catalysed by D-lysine oxidase: BA939_09680.
Delta1-Piperideine-2-carboxylate => L-Pipecolate. L-Pipecolate + NADP+ <=> Delta1-Piperideine-2-carboxylate + NADPH + H+ (R02203, EC 1.5.1.21). Catalysed by delta1-piperideine-2-carboxylate reductase: BA939_17465.
L-Pipecolate => (S)-2,3,4,5-Tetrahydropyridine-2-carboxylate. (S)-2,3,4,5-Tetrahydropyridine-2-carboxylate <=> L-Pipecolate (R08414). Catalysed by L-pipecolate oxidase: BA939_07410.
L-2-Aminoadipate 6-semialdehyde <=> L-2-Aminoadipate (R13037). Catalysed by L-aminoadipate-semialdehyde dehydrogenase: BA939_20350.
[Dihydrolipoyllysine-residue succinyltransferase] S-glutaryldihydrolipoyllysine => Glutaryl-CoA. Glutaryl-CoA + Enzyme N6-(dihydrolipoyl)lysine <=> CoA + [Dihydrolipoyllysine-residue succinyltransferase] S-glutaryldihydrolipoyllysine (R02571, EC 2.3.1.61). Catalysed by 2-oxoglutarate dehydrogenase E2 component (dihydrolipoamide succinyltransferase): BA939_07770.
Enzyme N6-(dihydrolipoyl)lysine => Enzyme N6-(lipoyl)lysine. Enzyme N6-(dihydrolipoyl)lysine + NAD+ <=> Enzyme N6-(lipoyl)lysine + NADH + H+ (R07618, EC 1.8.1.4). Catalysed by dihydrolipoyl dehydrogenase: BA939_01775, BA939_07755.
L-Lysine <=> (3S)-3,6-Diaminohexanoate (R00461, EC 5.4.3.2). Catalysed by lysine 2,3-aminomutase: BA939_07390.
D-Lysine <=> 6-Amino-2-oxohexanoate. D-Lysine + 2-Oxo acid <=> 6-Amino-2-oxohexanoate + D-Amino acid (R02851, EC 2.6.1.21). Catalysed by D-alanine transaminase: BA939_06985.
4-Trimethylammoniobutanal => 4-Trimethylammoniobutanoate. 4-Trimethylammoniobutanal + NAD+ + H2O <=> 4-Trimethylammoniobutanoate + NADH + H+ (R03283, EC 1.2.1.3). Catalysed by aldehyde dehydrogenase (NAD+): BA939_16815, BA939_19060.

This pathway is Lysine degradation - Rhizobium sp. S41.
KEGG pathway rhv00310
Class: Metabolism > Amino acid metabolism
